A KEGG organism pathway
Organism: Sulfurimonas sp. CVO (Prokaryotes > Bacteria > Campylobacterota > Sulfurimonas)
Genes are placed on KEGG's reference pathway by orthology. The organism may not use every step.

Reaction sequence 1:
Step 1: Pyruvate => (S)-2-Acetolactate. (S)-2-Acetolactate + CO2 <=> 2 Pyruvate (R00226, EC 2.2.1.6). Catalysed by acetolactate synthase I/II/III large subunit: CVO_04825; acetolactate synthase I/III small subunit: ilvN (CVO_04820).
Step 2: (S)-2-Acetolactate <=> 3-Hydroxy-3-methyl-2-oxobutanoic acid (R05071, EC 1.1.1.86). Catalysed by ketol-acid reductoisomerase: ilvC (CVO_07135).
Step 3: 3-Hydroxy-3-methyl-2-oxobutanoic acid => (R)-2,3-Dihydroxy-3-methylbutanoate. (R)-2,3-Dihydroxy-3-methylbutanoate + NADP+ <=> 3-Hydroxy-3-methyl-2-oxobutanoic acid + NADPH + H+ (R04440, EC 1.1.1.86). Catalysed by ketol-acid reductoisomerase: ilvC.
  Alternative to steps 2-3: (S)-2-Acetolactate => (R)-2,3-Dihydroxy-3-methylbutanoate. (R)-2,3-Dihydroxy-3-methylbutanoate + NADP+ <=> (S)-2-Acetolactate + NADPH + H+ (R04439, EC 1.1.1.86). Catalysed by ketol-acid reductoisomerase: ilvC.
Step 4: (R)-2,3-Dihydroxy-3-methylbutanoate => 3-Methyl-2-oxobutanoic acid. (R)-2,3-Dihydroxy-3-methylbutanoate <=> 3-Methyl-2-oxobutanoic acid + H2O (R04441, EC 4.2.1.9). Catalysed by dihydroxy-acid dehydratase: ilvD (CVO_00510).
Step 5: 3-Methyl-2-oxobutanoic acid <=> L-Valine. L-Valine + 2-Oxoglutarate <=> 3-Methyl-2-oxobutanoic acid + L-Glutamate (R01214, EC 2.6.1.42). Catalysed by branched-chain amino acid aminotransferase: CVO_00895.
Step 6: New starting compound: 2-Oxobutanoate => (S)-2-Aceto-2-hydroxybutanoate. Pyruvate + 2-Oxobutanoate <=> (S)-2-Aceto-2-hydroxybutanoate + CO2 (R08648, EC 2.2.1.6). Catalysed by acetolactate synthase I/II/III large subunit: CVO_04825; acetolactate synthase I/III small subunit: ilvN.
Step 7: (S)-2-Aceto-2-hydroxybutanoate <=> (R)-3-Hydroxy-3-methyl-2-oxopentanoate (R05069, EC 1.1.1.86). Catalysed by ketol-acid reductoisomerase: ilvC.
Step 8: (R)-3-Hydroxy-3-methyl-2-oxopentanoate => (R)-2,3-Dihydroxy-3-methylpentanoate. (R)-2,3-Dihydroxy-3-methylpentanoate + NADP+ <=> (R)-3-Hydroxy-3-methyl-2-oxopentanoate + NADPH + H+ (R05068, EC 1.1.1.86). Catalysed by ketol-acid reductoisomerase: ilvC.
Step 9: (R)-2,3-Dihydroxy-3-methylpentanoate => (S)-3-Methyl-2-oxopentanoic acid. (R)-2,3-Dihydroxy-3-methylpentanoate <=> (S)-3-Methyl-2-oxopentanoic acid + H2O (R05070, EC 4.2.1.9). Catalysed by dihydroxy-acid dehydratase: ilvD.
Step 10: (S)-3-Methyl-2-oxopentanoic acid <=> L-Isoleucine. L-Isoleucine + 2-Oxoglutarate <=> (S)-3-Methyl-2-oxopentanoic acid + L-Glutamate (R02199, EC 2.6.1.42). Catalysed by branched-chain amino acid aminotransferase: CVO_00895.

Reaction sequence 2:
Step 1: L-Glutamate => N-Acetyl-L-glutamate. Acetyl-CoA + L-Glutamate <=> CoA + N-Acetyl-L-glutamate (R00259, EC 2.3.1.1). Catalysed by amino-acid N-acetyltransferase: CVO_04465; glutamate N-acetyltransferase / amino-acid N-acetyltransferase: argJ (CVO_02115).
Step 2: N-Acetyl-L-glutamate => N-Acetyl-L-glutamate 5-phosphate. ATP + N-Acetyl-L-glutamate <=> ADP + N-Acetyl-L-glutamate 5-phosphate (R02649, EC 2.7.2.8). Catalysed by acetylglutamate kinase: argB (CVO_05730).
Step 3: N-Acetyl-L-glutamate 5-phosphate => N-Acetyl-L-glutamate 5-semialdehyde. N-Acetyl-L-glutamate 5-semialdehyde + Orthophosphate + NADP+ <=> N-Acetyl-L-glutamate 5-phosphate + NADPH + H+ (R03443, EC 1.2.1.38). Catalysed by N-acetyl-gamma-glutamyl-phosphate reductase: CVO_02300.
Step 4: N-Acetyl-L-glutamate 5-semialdehyde => N-Acetylornithine. N-Acetylornithine + 2-Oxoglutarate <=> N-Acetyl-L-glutamate 5-semialdehyde + L-Glutamate (R02283, EC 2.6.1.11). Catalysed by acetylornithine/N-succinyldiaminopimelate aminotransferase: CVO_03690.
Step 5: N-Acetylornithine => L-Ornithine. N-Acetylornithine + L-Glutamate <=> L-Ornithine + N-Acetyl-L-glutamate (R02282, EC 2.3.1.35). Catalysed by glutamate N-acetyltransferase / amino-acid N-acetyltransferase: argJ.

Reaction sequence 3:
Step 1: 3-Methyl-2-oxobutanoic acid + Acetyl-CoA => alpha-Isopropylmalate. alpha-Isopropylmalate + CoA <=> Acetyl-CoA + 3-Methyl-2-oxobutanoic acid + H2O (R01213, EC 2.3.3.13). Catalysed by 2-isopropylmalate synthase: leuA (CVO_00850), CVO_05700.
Step 2: alpha-Isopropylmalate => (2R,3S)-3-Isopropylmalate. alpha-Isopropylmalate <=> 2-Isopropylmaleate + H2O (R03968, EC 4.2.1.33). Catalysed by 3-isopropylmalate/(R)-2-methylmalate dehydratase large subunit: CVO_00165; 3-isopropylmalate/(R)-2-methylmalate dehydratase small subunit: CVO_04340. Then: (2R,3S)-3-Isopropylmalate <=> 2-Isopropylmaleate + H2O (R04001, EC 4.2.1.33). Catalysed by 3-isopropylmalate/(R)-2-methylmalate dehydratase large subunit: CVO_00165; 3-isopropylmalate/(R)-2-methylmalate dehydratase small subunit: CVO_04340.
Step 3: (2R,3S)-3-Isopropylmalate => 4-Methyl-2-oxopentanoate. (2R,3S)-3-Isopropylmalate + NAD+ <=> (2S)-2-Isopropyl-3-oxosuccinate + NADH + H+ (R04426, EC 1.1.1.85). Catalysed by 3-isopropylmalate dehydrogenase: leuB (CVO_04345). Then: 4-Methyl-2-oxopentanoate + CO2 <=> (2S)-2-Isopropyl-3-oxosuccinate (R01652). Non-enzymatic.

Reaction sequence 4:
Step 1: Pyruvate + Thiamin diphosphate => 2-(alpha-Hydroxyethyl)thiamine diphosphate. Pyruvate + Thiamin diphosphate <=> 2-(alpha-Hydroxyethyl)thiamine diphosphate + CO2 (R00014, EC 1.2.4.1, 2.2.1.6). Catalysed by pyruvate dehydrogenase E1 component subunit alpha: pdhA (CVO_04205); pyruvate dehydrogenase E1 component subunit beta: CVO_04210; acetolactate synthase I/II/III large subunit: CVO_04825; acetolactate synthase I/III small subunit: ilvN.
Step 2: 2-(alpha-Hydroxyethyl)thiamine diphosphate + Enzyme N6-(lipoyl)lysine <=> [Dihydrolipoyllysine-residue acetyltransferase] S-acetyldihydrolipoyllysine + Thiamin diphosphate (R03270, EC 1.2.4.1). Catalysed by pyruvate dehydrogenase E1 component subunit alpha: pdhA; pyruvate dehydrogenase E1 component subunit beta: CVO_04210.
Step 3: [Dihydrolipoyllysine-residue acetyltransferase] S-acetyldihydrolipoyllysine => Acetyl-CoA + Enzyme N6-(dihydrolipoyl)lysine. Acetyl-CoA + Enzyme N6-(dihydrolipoyl)lysine <=> CoA + [Dihydrolipoyllysine-residue acetyltransferase] S-acetyldihydrolipoyllysine (R02569, EC 2.3.1.12). Catalysed by pyruvate dehydrogenase E2 component (dihydrolipoyllysine-residue acetyltransferase): CVO_04215.
  Alternative to steps 1-3: Pyruvate => Acetyl-CoA. Pyruvate + CoA + NAD+ <=> Acetyl-CoA + CO2 + NADH + H+ (R00209, EC 1.2.1.104). Catalysed by pyruvate dehydrogenase E1 component subunit alpha: pdhA; pyruvate dehydrogenase E1 component subunit beta: CVO_04210; dihydrolipoyl dehydrogenase: lpdA (CVO_04235); pyruvate dehydrogenase E2 component (dihydrolipoyllysine-residue acetyltransferase): CVO_04215. Alternatively: 2 Reduced ferredoxin + Acetyl-CoA + CO2 + 2 H+ <=> 2 Oxidized ferredoxin + Pyruvate + CoA (R01196, EC 1.2.7.1, 1.2.7.11). Catalysed by pyruvate ferredoxin oxidoreductase alpha subunit: CVO_00640; pyruvate ferredoxin oxidoreductase beta subunit: CVO_00645; pyruvate ferredoxin oxidoreductase delta subunit: CVO_00635; 2-oxoglutarate/2-oxoacid ferredoxin oxidoreductase subunit alpha: CVO_04585; 2-oxoglutarate/2-oxoacid ferredoxin oxidoreductase subunit beta: CVO_04580. Alternatively: Pyruvate + CoA + Oxidized flavodoxin <=> Acetyl-CoA + CO2 + Reduced flavodoxin (R10866, EC 1.2.8.1). Catalysed by pyruvate synthase (flavodoxin) subunit A: CVO_00640; pyruvate synthase (flavodoxin) subunit B: CVO_00645; pyruvate synthase (flavodoxin) subunit C: CVO_00630; pyruvate synthase (flavodoxin) subunit D: CVO_00635.
Step 4: Enzyme N6-(dihydrolipoyl)lysine => Enzyme N6-(lipoyl)lysine. Enzyme N6-(dihydrolipoyl)lysine + NAD+ <=> Enzyme N6-(lipoyl)lysine + NADH + H+ (R07618, EC 1.8.1.4). Catalysed by dihydrolipoyl dehydrogenase: lpdA.

Reaction sequence 5 (genes listed for only part of it):
Step 1: Oxaloacetate + Acetyl-CoA => Citrate. Reaction R00351. No gene is listed for this step.
Step 2: Citrate => Isocitrate. Citrate <=> cis-Aconitate + H2O (R01325, EC 4.2.1.3). Catalysed by aconitate hydratase 2 / 2-methylisocitrate dehydratase: acnB (CVO_04645). Then: Isocitrate <=> cis-Aconitate + H2O (R01900, EC 4.2.1.3). Catalysed by aconitate hydratase 2 / 2-methylisocitrate dehydratase: acnB. Alternatively: Citrate <=> Isocitrate (R01324, EC 4.2.1.3). Catalysed by aconitate hydratase 2 / 2-methylisocitrate dehydratase: acnB.
Step 3: Isocitrate => 2-Oxoglutarate. Isocitrate + NADP+ <=> Oxalosuccinate + NADPH + H+ (R01899, EC 1.1.1.42). Catalysed by isocitrate dehydrogenase: CVO_04615. Then: Oxalosuccinate <=> 2-Oxoglutarate + CO2 (R00268, EC 1.1.1.42). Catalysed by isocitrate dehydrogenase: CVO_04615. Alternatively: Isocitrate + NADP+ <=> 2-Oxoglutarate + CO2 + NADPH + H+ (R00267, EC 1.1.1.42). Catalysed by isocitrate dehydrogenase: CVO_04615.

Reaction sequence 6 (genes listed for only part of it):
Step 1: Pyruvate => (R)-2-Methylmalate. Reaction R07399. No gene is listed for this step.
Step 2: (R)-2-Methylmalate => 2-Methylmaleate. (R)-2-Methylmalate <=> 2-Methylmaleate + H2O (R03896, EC 4.2.1.35). Catalysed by 3-isopropylmalate/(R)-2-methylmalate dehydratase large subunit: CVO_00165; 3-isopropylmalate/(R)-2-methylmalate dehydratase small subunit: CVO_04340.
Step 3: 2-Methylmaleate => D-erythro-3-Methylmalate. 2-Methylmaleate + H2O <=> D-erythro-3-Methylmalate (R03898, EC 4.2.1.35). Catalysed by 3-isopropylmalate/(R)-2-methylmalate dehydratase large subunit: CVO_00165; 3-isopropylmalate/(R)-2-methylmalate dehydratase small subunit: CVO_04340.
Step 4: D-erythro-3-Methylmalate => 2-Oxobutanoate. 2-Oxobutanoate + CO2 + NADH + H+ <=> D-erythro-3-Methylmalate + NAD+ (R00994, EC 1.1.1.85). Catalysed by 3-isopropylmalate dehydrogenase: leuB.

Further reactions:
  L-Aspartate => 4-Phospho-L-aspartate. ATP + L-Aspartate <=> ADP + 4-Phospho-L-aspartate (R00480, EC 2.7.2.4). Catalysed by aspartate kinase: CVO_01920.
  4-Phospho-L-aspartate => L-Aspartate 4-semialdehyde. L-Aspartate 4-semialdehyde + Orthophosphate + NADP+ <=> 4-Phospho-L-aspartate + NADPH + H+ (R02291, EC 1.2.1.11). Catalysed by aspartate-semialdehyde dehydrogenase: CVO_06720.
  Links 2-Oxoglutarate + L-Phenylalanine and L-Glutamate + Phenylpyruvate. L-Phenylalanine + 2-Oxoglutarate <=> Phenylpyruvate + L-Glutamate (R00694, EC 2.6.1.1). Catalysed by aspartate aminotransferase: CVO_04780.
  Links 2-Oxoglutarate + L-Tyrosine and L-Glutamate + 3-(4-Hydroxyphenyl)pyruvate. L-Tyrosine + 2-Oxoglutarate <=> 3-(4-Hydroxyphenyl)pyruvate + L-Glutamate (R00734, EC 2.6.1.1). Catalysed by aspartate aminotransferase: CVO_04780.
  2-Oxoglutarate => Succinyl-CoA. 2 Reduced ferredoxin + Succinyl-CoA + CO2 + 2 H+ <=> 2 Oxidized ferredoxin + 2-Oxoglutarate + CoA (R01197, EC 1.2.7.11, 1.2.7.3). Catalysed by 2-oxoglutarate/2-oxoacid ferredoxin oxidoreductase subunit alpha: CVO_04585; 2-oxoglutarate/2-oxoacid ferredoxin oxidoreductase subunit beta: CVO_04580; 2-oxoglutarate ferredoxin oxidoreductase subunit delta: CVO_04590; 2-oxoglutarate ferredoxin oxidoreductase subunit gamma: oorC (CVO_04575).
  2-Oxoglutarate => Succinyl-CoA. 2-Oxoglutarate + CoA + NAD+ <=> Succinyl-CoA + CO2 + NADH + H+ (R08549, EC 1.2.1.105). Catalysed by dihydrolipoyl dehydrogenase: lpdA.
  2-Oxoadipate => Glutaryl-CoA. 2-Oxoadipate + CoA + NAD+ <=> Glutaryl-CoA + CO2 + NADH + H+ (R01933, EC 1.2.1.-). Catalysed by dihydrolipoyl dehydrogenase: lpdA.
  3-Methyl-2-oxobutanoic acid => 2-Methylpropanoyl-CoA. 3-Methyl-2-oxobutanoic acid + CoA + NAD+ <=> 2-Methylpropanoyl-CoA + CO2 + NADH + H+ (R01210, EC 1.2.1.25). Catalysed by dihydrolipoyl dehydrogenase: lpdA.
  2-Oxobutanoate => Propanoyl-CoA. 2 Oxidized ferredoxin + 2-Oxobutanoate + CoA <=> 2 Reduced ferredoxin + Propanoyl-CoA + CO2 + 2 H+ (R01199, EC 1.2.7.1). Catalysed by pyruvate ferredoxin oxidoreductase alpha subunit: CVO_00640; pyruvate ferredoxin oxidoreductase beta subunit: CVO_00645; pyruvate ferredoxin oxidoreductase delta subunit: CVO_00635.
  2-Oxobutanoate <=> (S)-2-Aminobutanoate. (S)-2-Aminobutanoate + 2-Oxoglutarate <=> 2-Oxobutanoate + L-Glutamate (R10991, EC 2.6.1.42). Catalysed by branched-chain amino acid aminotransferase: CVO_00895.
  (S)-3-Methyl-2-oxopentanoic acid => (S)-2-Methylbutanoyl-CoA. (S)-3-Methyl-2-oxopentanoic acid + CoA + NAD+ <=> (S)-2-Methylbutanoyl-CoA + CO2 + NADH + H+ (R03171, EC 1.2.1.25). Catalysed by dihydrolipoyl dehydrogenase: lpdA.
  Oxaloacetate <=> L-Aspartate. L-Aspartate + 2-Oxoglutarate <=> Oxaloacetate + L-Glutamate (R00355, EC 2.6.1.1). Catalysed by aspartate aminotransferase: CVO_04780.
  alpha-Isopropylmalate => (2R,3S)-3-Isopropylmalate. (2R,3S)-3-Isopropylmalate <=> alpha-Isopropylmalate (R10170, EC 4.2.1.33). Catalysed by 3-isopropylmalate/(R)-2-methylmalate dehydratase large subunit: CVO_00165; 3-isopropylmalate/(R)-2-methylmalate dehydratase small subunit: CVO_04340.
  (2R,3S)-3-Isopropylmalate => 4-Methyl-2-oxopentanoate. (2R,3S)-3-Isopropylmalate + NAD+ <=> 4-Methyl-2-oxopentanoate + CO2 + NADH + H+ (R10052, EC 1.1.1.85). Catalysed by 3-isopropylmalate dehydrogenase: leuB.
  4-Methyl-2-oxopentanoate <=> L-Leucine. L-Leucine + 2-Oxoglutarate <=> 4-Methyl-2-oxopentanoate + L-Glutamate (R01090, EC 2.6.1.42). Catalysed by branched-chain amino acid aminotransferase: CVO_00895.
  4-Methyl-2-oxopentanoate => 3-Methylbutanoyl-CoA. 4-Methyl-2-oxopentanoate + CoA + NAD+ <=> 3-Methylbutanoyl-CoA + CO2 + NADH + H+ (R01651, EC 1.2.1.25). Catalysed by dihydrolipoyl dehydrogenase: lpdA.
  2-(2'-Methylthio)ethylmalic acid <=> 3-(2'-Methylthio)ethylmalic acid (R08620, EC 4.2.1.170). Catalysed by 3-isopropylmalate/(R)-2-methylmalate dehydratase large subunit: CVO_00165.
  Links 2-Oxo-5-methylthiopentanoic acid and Homomethionine. 2-Oxo-5-methylthiopentanoic acid + L-Amino acid <=> Homomethionine + 2-Oxo acid (R08622, EC 2.6.1.-). Catalysed by branched-chain amino acid aminotransferase: CVO_00895.
  2-(3'-Methylthio)propylmalic acid <=> 3-(3'-Methylthio)propylmalic acid (R08624, EC 4.2.1.170). Catalysed by 3-isopropylmalate/(R)-2-methylmalate dehydratase large subunit: CVO_00165.
  Links 2-Oxo-6-methylthiohexanoic acid and Dihomomethionine. 2-Oxo-6-methylthiohexanoic acid + L-Amino acid <=> Dihomomethionine + 2-Oxo acid (R08626, EC 2.6.1.-). Catalysed by branched-chain amino acid aminotransferase: CVO_00895.
  2-(4'-Methylthio)butylmalic acid <=> 3-(4'-Methylthio)butylmalic acid (R08628, EC 4.2.1.170). Catalysed by 3-isopropylmalate/(R)-2-methylmalate dehydratase large subunit: CVO_00165.
  2-(5'-Methylthio)pentylmalic acid <=> 3-(5'-Methylthio)pentylmalic acid (R08634, EC 4.2.1.170). Catalysed by 3-isopropylmalate/(R)-2-methylmalate dehydratase large subunit: CVO_00165.
  2-(6'-Methylthio)hexylmalic acid <=> 3-(6'-Methylthio)hexylmalic acid (R08641, EC 4.2.1.170). Catalysed by 3-isopropylmalate/(R)-2-methylmalate dehydratase large subunit: CVO_00165.
  2-(7'-Methylthio)heptylmalic acid <=> 3-(7'-Methylthio)heptylmalic acid (R08645, EC 4.2.1.170). Catalysed by 3-isopropylmalate/(R)-2-methylmalate dehydratase large subunit: CVO_00165.

The pathway described above: 2-Oxocarboxylic acid metabolism - Sulfurimonas sp. CVO
KEGG pathway sulc01210
Class: Pathway map

2-Oxocarboxylic acids, also called 2-oxo acids and alpha-keto acids, are the most elementary set of metabolites that includes pyruvate (2-oxopropanoate), 2-oxobutanoate, oxaloacetate (2-oxosuccinate) and 2-oxoglutarate. This diagram illustrates the architecture of chain extension and modification reaction modules for 2-oxocarboxylic acids. The chain extension module RM001 is a tricarboxylic pathway where acetyl-CoA derived carbon is used to extend the chain length by one. The chain modification modules RM002 (including RM032) and RM033, together with a reductive amination step (RC00006 or RC00036), generate basic and branched-chain amino acids, respectively. The modification module RM030 is used in the biosynthesis of glucosinolates, a class of plant secondary metabolites, for conversion to oxime followed by addition of thio-glucose moiety. Furthermore, the chain extension from 2-oxoadipate to 2-oxosuberate is followed by coenzyme B biosynthesis in methonogenic archaea.

Modules complete in this genome:
  Valine/isoleucine biosynthesis, pyruvate => valine / 2-oxobutanoate => isoleucine (M00019)
  Ornithine biosynthesis, glutamate => ornithine (M00028)
  Citrate cycle, second carbon oxidation, 2-oxoglutarate => oxaloacetate (M00011)
  Leucine biosynthesis, 2-oxoisovalerate => 2-oxoisocaproate (M00432)
  Pyruvate oxidation, pyruvate => acetyl-CoA (M00307)

Related pathways:
  Citrate cycle (TCA cycle); Arginine biosynthesis; Alanine, aspartate and glutamate metabolism; Glycine, serine and threonine metabolism; Cysteine and methionine metabolism; Valine, leucine and isoleucine biosynthesis; Lysine biosynthesis; Pyruvate metabolism; Propanoate metabolism; Methane metabolism
